One subsystem of 657310.3 (emmamglass/Bacterial_Pathogens_GENRE_Database), a genome-scale metabolic model of Enterococcus faecalis: 3 reactions and 5 genes.
The model file names no subsystems; reactions are grouped by the subsystem or pathway that their identifiers have in BiGG, VMH, KEGG or MetaCyc, so a group may be only a fragment of its pathway.
Gene identifiers with a prefix, such as dex:HWD60_13890, appear to be sequence matches in KEGG and can belong to other species.

1. Probable Enoyl-Coa Hydratase/Isomerase, EC 4.2.1.-, 4.2.1.17, 4.2.1.55
   Crotonyl-CoA + H2O <-> (S)-3-Hydroxybutyryl-CoA  (cytosol)
   Genes: dex:HWD60_13890

2. primary_alcohol:NAD+ oxidoreductase, EC 1.1.1.1, 1.1.1.71
   1-Alcohol + NAD <-> NADH + H+ + RCHO  (cytosol)
   Genes: ene:ENT_01630 or efl:EF62_1273 or btk:BT9727_3273

3. Aldehyde:NAD+ oxidoreductase, EC 1.2.1.3, 1.2.1.5
   RCHO + H2O + NAD <-> Fatty acid + NADH + 2 H+  (cytosol)
   Genes: ene:ENT_03190

Genes: ene:ENT_03190, dex:HWD60_13890, ene:ENT_01630, efl:EF62_1273, btk:BT9727_3273

Subsystem: Fatty Acid Degradation